putrescine degradation IV in an organism or community that the file does not name
Subsystem of GCA_002959915.1 (dienerlab/2026_strain_course), a genome-scale metabolic model of an organism or community that the file does not name. It holds 3 reactions and 1 gene.

reaction | equation | compartment | EC | gene rule | PMID
rxn00653_c0: 3-aminopropanal:NAD+ oxidoreductase | 2 H+ + NADH + beta-Alanine <=> H2O + NAD + 3-Aminopropanal | cytosol | 1.2.1.3 | PPDE01000006_1_64 | -
rxn01851_c0: 4-aminobutanal:NAD+ 1-oxidoreductase | H2O + NAD + 4-Aminobutanal => 2 H+ + NADH + GABA | cytosol | 1.2.1.3 | PPDE01000006_1_64 | -
rxn13788_c0: 1-pyrroline dehydrogenase | 2 H2O + NAD + 1-Pyrroline => 2 H+ + NADH + GABA | cytosol | 1.2.1.19 | PPDE01000006_1_64 | -